One subsystem of Model Exported from COBRA Toolbox (emilpaulitz/PCM), a genome-scale metabolic model of an organism or community that the file does not name: 6 reactions and 10 genes.

- 5,6,7,8-Tetrahydrofolate [cytosol] + THF biosynthesis ex-/import constraint [chloroplast] <=> 5,6,7,8-Tetrahydrofolate [chloroplast]. Tr_THF, no gene assigned.
- Adenosine 5-triphosphate + Glutamate + 2 H+, proton + 5,6,7,8-Tetrahydrofolate <=> Adenosine 5-diphosphate + Orthophosphate + THF-L-glutamate; Tetrahydropteroyldiglutamate; in the chloroplast. Folylpolyglutamate synthase, second glutamate (EC 6.3.2.17), encoded by CFC21_001818 or CFC21_011377.
- Adenosine 5-triphosphate + Glutamate + THF-L-glutamate; Tetrahydropteroyldiglutamate; <=> Adenosine 5-diphosphate + Orthophosphate + Tetrahydropteroyltri-L-glutamate in the chloroplast. Folylpolyglutamate synthase, third glutamate (EC 6.3.2.17), encoded by CFC21_001818 or CFC21_011377.
- Glutamine + H+, proton + Chorismate => Glutamate + 4-Amino-4-deoxychorismate in the chloroplast. chorismate:L-glutamine aminotransferase; 2.6.1.85, no gene assigned.
- 4-Amino-4-deoxychorismate => Pyruvate + H+, proton + 4-Aminobenzoate; p-ABA in the chloroplast. 4-amino-4-deoxychorismate pyruvate-lyase; 4.1.3.38, encoded by (At1g24807 and At2g29690 and At3g55870 and (lcl_CM022218.1_prot_KAF7027217.1_627 or lcl_CM022219.1_prot_KAF7034512.1_442)) or (lcl_CM022214.1_prot_KAF7002221.1_4199 and At2g29690 and At3g55870 and (lcl_CM022218.1_prot_KAF7027217.1_627 or lcl_CM022219.1_prot_KAF7034512.1_442)) or (At1g25220 and At2g29690 and At3g55870 and (lcl_CM022218.1_prot_KAF7027217.1_627 or lcl_CM022219.1_prot_KAF7034512.1_442)) or (At1g24807 and At2g29690 and At5g05730 and (lcl_CM022218.1_prot_KAF7027217.1_627 or lcl_CM022219.1_prot_KAF7034512.1_442)) or (lcl_CM022214.1_prot_KAF7002221.1_4199 and At2g29690 and At5g05730 and (lcl_CM022218.1_prot_KAF7027217.1_627 or lcl_CM022219.1_prot_KAF7034512.1_442)) or (At1g25220 and At2g29690 and At5g05730 and (lcl_CM022218.1_prot_KAF7027217.1_627 or lcl_CM022219.1_prot_KAF7034512.1_442)).
- 4-Aminobenzoate; p-ABA [chloroplast] => 4-Aminobenzoate; p-ABA [cytosol] + THF biosynthesis ex-/import constraint [chloroplast]. p-ABA transporter, precursor for THF production, no gene assigned.

Genes: At1g24807, At2g29690, At3g55870, lcl_CM022218.1_prot_KAF7027217.1_627, lcl_CM022219.1_prot_KAF7034512.1_442, lcl_CM022214.1_prot_KAF7002221.1_4199, At1g25220, At5g05730, CFC21_001818, CFC21_011377

Subsystem: THF biosynthesis